Pathway: Metabolic pathways - Rhodovulum sp. HP10 (part 4 of 8)
KEGG pathway rhov01100
Organism: Rhodovulum sp. HP10 (Prokaryotes > Bacteria > Alphaproteobacteria > Rhodovulum)
Projected from a reference pathway through KEGG orthologs, so not all of it need apply to this organism.

## Tetrahydrofolate biosynthesis, GTP => THF (module M00126, partly present)
(10) From the product of step 8: 6-Hydroxymethyl-7,8-dihydropterin diphosphate <=> Dihydropteroate. 6-Hydroxymethyl-7,8-dihydropterin diphosphate + 4-Aminobenzoate <=> Diphosphate + Dihydropteroate (R03067, EC 2.5.1.15). Catalysed by dihydropteroate synthase: folP.
(11) Dihydropteroate <=> Dihydrofolate. ATP + Dihydropteroate + L-Glutamate <=> ADP + Orthophosphate + Dihydrofolate (R02237, EC 6.3.2.12, 6.3.2.17). Catalysed by dihydrofolate synthase / folylpolyglutamate synthase: ACK8CO_08775.
(12) Dihydrofolate <=> Tetrahydrofolate. Reaction R00936 or R00939. No gene is listed for this step.

## Pentose phosphate pathway (Pentose phosphate cycle) (module M00004, partly present)
(1) beta-D-Glucose 6-phosphate <=> D-Glucono-1,5-lactone 6-phosphate. Reaction R02736 (zwf), as in step 1 of module M00008. Alternatively: beta-D-Glucose 6-phosphate + NAD+ <=> D-Glucono-1,5-lactone 6-phosphate + NADH + H+ (R10907, EC 1.1.1.363). Catalysed by glucose-6-phosphate 1-dehydrogenase: zwf.
(2) D-Glucono-1,5-lactone 6-phosphate <=> 6-Phospho-D-gluconate. Reaction R02035 (pgl), as in step 2 of module M00008.
(3) 6-Phospho-D-gluconate <=> D-Ribulose 5-phosphate. Reaction R01528 or R10221. No gene is listed for this step.
(4) D-Ribulose 5-phosphate <=> D-Xylulose 5-phosphate. Reaction R01529 (rpe), as in step 13 of module M00165.
(5) From the product of step 3: D-Ribulose 5-phosphate <=> D-Ribose 5-phosphate. Reaction R01056 (rpiA), as in step 12 of module M00165.
(6) D-Ribose 5-phosphate + D-Xylulose 5-phosphate <=> Sedoheptulose 7-phosphate + D-Glyceraldehyde 3-phosphate. Reaction R01641 (tkt), as in step 11 of module M00165.
(7) Sedoheptulose 7-phosphate + D-Glyceraldehyde 3-phosphate <=> D-Erythrose 4-phosphate + D-Fructose 6-phosphate. Reaction R08575 (fsa), as in step 9 of module M00165.
(8) D-Erythrose 4-phosphate + D-Xylulose 5-phosphate <=> D-Fructose 6-phosphate + D-Glyceraldehyde 3-phosphate. Reaction R01067 (tkt), as in step 7 of module M00165.
(9) D-Fructose 6-phosphate <=> alpha-D-Glucose 6-phosphate. Reaction R13199 (pgi), as in step 2 of module M00001.
(10) alpha-D-Glucose 6-phosphate <=> beta-D-Glucose 6-phosphate (R02739, EC 5.3.1.9). Catalysed by glucose-6-phosphate isomerase: pgi.

## Cobalamin biosynthesis, aerobic, uroporphyrinogen III => precorrin 2 => cobyrinate a,c-diamide (module M00925, partly present)
(1) Uroporphyrinogen III <=> Precorrin 2. Reaction R03194 (cysG, cobA), as in step 1 of module M00924.
(2) Precorrin 2 <=> Precorrin 3A. S-Adenosyl-L-methionine + Precorrin 2 <=> S-Adenosyl-L-homocysteine + Precorrin 3A + H+ (R03948, EC 2.1.1.130). Catalysed by precorrin-2/cobalt-factor-2 C20-methyltransferase: cobI.
(3) Precorrin 3A <=> Precorrin 3B. Reaction R05217. No gene is listed for this step.
(4) Precorrin 3B <=> Precorrin 4. S-Adenosyl-L-methionine + Precorrin 3B <=> S-Adenosyl-L-homocysteine + Precorrin 4 (R05180, EC 2.1.1.131). Catalysed by precorrin-3B C17-methyltransferase / cobalt-factor III methyltransferase: cobJ.
(5) Precorrin 4 <=> Precorrin 5. S-Adenosyl-L-methionine + Precorrin 4 <=> S-Adenosyl-L-homocysteine + Precorrin 5 (R05181, EC 2.1.1.133). Catalysed by precorrin-4/cobalt-precorrin-4 C11-methyltransferase: cobM.
(6) Precorrin 5 <=> Precorrin 6X. Precorrin 6X + Acetate + S-Adenosyl-L-homocysteine <=> Precorrin 5 + S-Adenosyl-L-methionine + H2O (R05219, EC 2.1.1.152). Catalysed by precorrin-6A synthase: cobF (ACK8CO_17850).
(7) Precorrin 6X <=> Precorrin 6Y. Precorrin 6Y + NADP+ <=> Precorrin 6X + NADPH + H+ (R05150, EC 1.3.1.54). Catalysed by precorrin-6A/cobalt-precorrin-6A reductase: ACK8CO_17880.
(8) Precorrin 6Y <=> Precorrin 8X. 2 S-Adenosyl-L-methionine + Precorrin 6Y <=> 2 S-Adenosyl-L-homocysteine + Precorrin 8X + CO2 (R05149, EC 2.1.1.132). Catalysed by precorrin-6B C5,15-methyltransferase / cobalt-precorrin-6B C5,C15-methyltransferase: cbiE.
(9) Precorrin 8X <=> Hydrogenobyrinate (R05177, EC 5.4.99.61). Catalysed by precorrin-8X/cobalt-precorrin-8 methylmutase: ACK8CO_17895.
(10) Hydrogenobyrinate <=> Hydrogenobyrinate a,c diamide. Hydrogenobyrinate + 2 L-Glutamine + 2 ATP + 2 H2O <=> Hydrogenobyrinate a,c diamide + 2 Orthophosphate + 2 L-Glutamate + 2 ADP (R05224, EC 6.3.5.9). Catalysed by cobyrinic acid a,c-diamide synthase: ACK8CO_17860.
(11) Hydrogenobyrinate a,c diamide <=> Cob(II)yrinate a,c diamide. Hydrogenobyrinate a,c diamide + Cobalt ion + ATP + H2O <=> Cob(II)yrinate a,c diamide + Orthophosphate + ADP + H+ (R05227, EC 6.6.1.2). Catalysed by cobaltochelatase CobN: cobN (ACK8CO_17900); cobaltochelatase CobS: cobS (ACK8CO_03840); cobaltochelatase CobT: cobT (ACK8CO_03850).

## KDO2-lipid A biosynthesis, Raetz pathway, LpxL-LpxM type (module M00060, partly present)
(1) UDP-N-acetyl-alpha-D-glucosamine <=> UDP-3-O-(3-hydroxytetradecanoyl)-N-acetylglucosamine. (3R)-3-Hydroxytetradecanoyl-[acyl-carrier protein] + UDP-N-acetyl-alpha-D-glucosamine <=> Acyl-carrier protein + UDP-3-O-(3-hydroxytetradecanoyl)-N-acetylglucosamine (R04567, EC 2.3.1.129). Catalysed by UDP-N-acetylglucosamine acyltransferase: lpxA (ACK8CO_19090).
(2) UDP-3-O-(3-hydroxytetradecanoyl)-N-acetylglucosamine <=> UDP-3-O-(3-hydroxytetradecanoyl)-D-glucosamine. UDP-3-O-(3-hydroxytetradecanoyl)-N-acetylglucosamine + H2O <=> UDP-3-O-(3-hydroxytetradecanoyl)-D-glucosamine + Acetate (R04587, EC 3.5.1.108). Catalysed by UDP-3-O-[3-hydroxymyristoyl] N-acetylglucosamine deacetylase: lpxC (ACK8CO_03930).
(3) UDP-3-O-(3-hydroxytetradecanoyl)-D-glucosamine <=> UDP-2,3-bis(3-hydroxytetradecanoyl)glucosamine. UDP-3-O-(3-hydroxytetradecanoyl)-D-glucosamine + (3R)-3-Hydroxytetradecanoyl-[acyl-carrier protein] <=> UDP-2,3-bis(3-hydroxytetradecanoyl)glucosamine + Acyl-carrier protein (R04550, EC 2.3.1.191). Catalysed by UDP-3-O-[3-hydroxymyristoyl] glucosamine N-acyltransferase: lpxD (ACK8CO_00475).
(4) UDP-2,3-bis(3-hydroxytetradecanoyl)glucosamine <=> Lipid X. UDP-2,3-bis(3-hydroxytetradecanoyl)glucosamine + H2O <=> UMP + Lipid X (R04549, EC 3.6.1.54). Catalysed by UDP-2,3-diacylglucosamine hydrolase: ACK8CO_19095.
(5) UDP-2,3-bis(3-hydroxytetradecanoyl)glucosamine + Lipid X <=> Lipid A disaccharide. UDP-2,3-bis(3-hydroxytetradecanoyl)glucosamine + Lipid X <=> UDP + Lipid A disaccharide (R04606, EC 2.4.1.182). Catalysed by lipid-A-disaccharide synthase: ACK8CO_19100.
(6) Lipid A disaccharide <=> 2,3,2'3'-Tetrakis(3-hydroxytetradecanoyl)-D-glucosaminyl-1,6-beta-D-glucosamine 1,4'-bisphosphate. ATP + Lipid A disaccharide <=> ADP + 2,3,2'3'-Tetrakis(3-hydroxytetradecanoyl)-D-glucosaminyl-1,6-beta-D-glucosamine 1,4'-bisphosphate (R04657, EC 2.7.1.130). Catalysed by tetraacyldisaccharide 4'-kinase: lpxK (ACK8CO_07855).
(7) 2,3,2'3'-Tetrakis(3-hydroxytetradecanoyl)-D-glucosaminyl-1,6-beta-D-glucosamine 1,4'-bisphosphate <=> 3-Deoxy-D-manno-octulosonyl-lipid IV(A). 2,3,2'3'-Tetrakis(3-hydroxytetradecanoyl)-D-glucosaminyl-1,6-beta-D-glucosamine 1,4'-bisphosphate + CMP-3-deoxy-D-manno-octulosonate <=> 3-Deoxy-D-manno-octulosonyl-lipid IV(A) + CMP (R04658, EC 2.4.99.12). Catalysed by 3-deoxy-D-manno-octulosonic-acid transferase: ACK8CO_00975, ACK8CO_07850.
(8) 3-Deoxy-D-manno-octulosonyl-lipid IV(A) <=> KDO2-lipid IVA. 3-Deoxy-D-manno-octulosonyl-lipid IV(A) + CMP-3-deoxy-D-manno-octulosonate <=> KDO2-lipid IVA + CMP (R05074, EC 2.4.99.13). Catalysed by 3-deoxy-D-manno-octulosonic-acid transferase: ACK8CO_00975, ACK8CO_07850.
(9) KDO2-lipid IVA <=> Lauroyl-KDO2-lipid IV(A). Dodecanoyl-[acyl-carrier protein] + KDO2-lipid IVA <=> Lauroyl-KDO2-lipid IV(A) + Acyl-carrier protein (R05146, EC 2.3.1.241). Catalysed by Kdo2-lipid IVA lauroyltransferase/acyltransferase: ACK8CO_04000.
(10) Lauroyl-KDO2-lipid IV(A) <=> KDO2-lipid A. Reaction R05075. No gene is listed for this step.

## Heme biosynthesis, plants and bacteria, glutamate => heme (module M00121, partly present)
(1) L-Glutamate <=> L-Glutamyl-tRNA(Glu). tRNA(Glu) + L-Glutamate + ATP <=> L-Glutamyl-tRNA(Glu) + Diphosphate + AMP (R05578, EC 6.1.1.17). Catalysed by glutamyl-tRNA synthetase: gltX (ACK8CO_02100), gltX (ACK8CO_15575).
(2) L-Glutamyl-tRNA(Glu) <=> (S)-4-Amino-5-oxopentanoate. Reaction R04109. No gene is listed for this step.
(3) (S)-4-Amino-5-oxopentanoate <=> 5-Aminolevulinate. Reaction R02272. No gene is listed for this step.
(4) 5-Aminolevulinate <=> Porphobilinogen. 2 5-Aminolevulinate <=> Porphobilinogen + 2 H2O (R00036, EC 4.2.1.24). Catalysed by porphobilinogen synthase: hemB (ACK8CO_00400).
(5) Porphobilinogen <=> Hydroxymethylbilane. 4 Porphobilinogen + H2O <=> Hydroxymethylbilane + 4 Ammonia (R00084, EC 2.5.1.61). Catalysed by hydroxymethylbilane synthase: hemC (ACK8CO_06915).
(6) Hydroxymethylbilane <=> Uroporphyrinogen III. Hydroxymethylbilane <=> Uroporphyrinogen III + H2O (R03165, EC 4.2.1.75). Catalysed by uroporphyrinogen-III synthase: ACK8CO_09575.
(7) Uroporphyrinogen III <=> Coproporphyrinogen III. Uroporphyrinogen III <=> Coproporphyrinogen III + 4 CO2 (R03197, EC 4.1.1.37). Catalysed by uroporphyrinogen decarboxylase: hemE (ACK8CO_06920).
(8) Coproporphyrinogen III <=> Protoporphyrinogen IX. Coproporphyrinogen III + Oxygen <=> Protoporphyrinogen IX + 2 CO2 + 2 H2O (R03220, EC 1.3.3.3). Catalysed by coproporphyrinogen III oxidase: hemF (ACK8CO_06930). Alternatively: Coproporphyrinogen III + 2 S-Adenosyl-L-methionine <=> Protoporphyrinogen IX + 2 CO2 + 2 L-Methionine + 2 5'-Deoxyadenosine (R06895, EC 1.3.98.3). Catalysed by oxygen-independent coproporphyrinogen III oxidase: hemN (ACK8CO_07020).
(9) Protoporphyrinogen IX <=> Protoporphyrin. Protoporphyrinogen IX + 3 Acceptor <=> Protoporphyrin + 3 Reduced acceptor (R12605, EC 1.3.99.-). Catalysed by protoporphyrinogen IX oxidase: ACK8CO_09395.
(10) Protoporphyrin <=> Heme. Protoporphyrin + Fe2+ <=> Heme + 2 H+ (R00310, EC 4.98.1.1). Catalysed by protoporphyrin/coproporphyrin ferrochelatase: hemH (ACK8CO_09245).

## Riboflavin biosynthesis, plants and bacteria, GTP => riboflavin/FMN/FAD (module M00125, partly present)
(1) GTP <=> 2,5-Diamino-6-(5-phospho-D-ribosylamino)pyrimidin-4(3H)-one. GTP + 4 H2O <=> Formate + 2,5-Diamino-6-(5-phospho-D-ribosylamino)pyrimidin-4(3H)-one + 2 Orthophosphate (R00425, EC 3.5.4.25). Catalysed by GTP cyclohydrolase II: ribA (ACK8CO_10115); 3,4-dihydroxy 2-butanone 4-phosphate synthase / GTP cyclohydrolase II: ribB (ACK8CO_15340).
(2) 2,5-Diamino-6-(5-phospho-D-ribosylamino)pyrimidin-4(3H)-one <=> 5-Amino-6-(5'-phosphoribosylamino)uracil. 2,5-Diamino-6-(5-phospho-D-ribosylamino)pyrimidin-4(3H)-one + H2O <=> 5-Amino-6-(5'-phosphoribosylamino)uracil + Ammonia (R03459, EC 3.5.4.26). Catalysed by diaminohydroxyphosphoribosylaminopyrimidine deaminase / 5-amino-6-(5-phosphoribosylamino)uracil reductase: ribD (ACK8CO_15325).
(3) 5-Amino-6-(5'-phosphoribosylamino)uracil <=> 5-Amino-6-(5'-phospho-D-ribitylamino)uracil. 5-Amino-6-(5'-phospho-D-ribitylamino)uracil + NADP+ <=> 5-Amino-6-(5'-phosphoribosylamino)uracil + NADPH + H+ (R03458, EC 1.1.1.193). Catalysed by diaminohydroxyphosphoribosylaminopyrimidine deaminase / 5-amino-6-(5-phosphoribosylamino)uracil reductase: ribD.
(4) 5-Amino-6-(5'-phospho-D-ribitylamino)uracil <=> 5-Amino-6-(1-D-ribitylamino)uracil. Reaction R07280. No gene is listed for this step.
(5) New starting compound: D-Ribulose 5-phosphate <=> L-3,4-Dihydroxybutan-2-one 4-phosphate. D-Ribulose 5-phosphate <=> L-3,4-Dihydroxybutan-2-one 4-phosphate + Formate (R07281, EC 4.1.99.12). Catalysed by 3,4-dihydroxy 2-butanone 4-phosphate synthase / GTP cyclohydrolase II: ribB.
(6) 5-Amino-6-(1-D-ribitylamino)uracil + L-3,4-Dihydroxybutan-2-one 4-phosphate <=> 6,7-Dimethyl-8-(D-ribityl)lumazine. 5-Amino-6-(1-D-ribitylamino)uracil + L-3,4-Dihydroxybutan-2-one 4-phosphate <=> 6,7-Dimethyl-8-(D-ribityl)lumazine + 2 H2O + Orthophosphate (R04457, EC 2.5.1.78). Catalysed by 6,7-dimethyl-8-ribityllumazine synthase: ACK8CO_15345.
(7) 6,7-Dimethyl-8-(D-ribityl)lumazine <=> Riboflavin. 2 6,7-Dimethyl-8-(D-ribityl)lumazine <=> Riboflavin + 5-Amino-6-(1-D-ribitylamino)uracil (R00066, EC 2.5.1.9). Catalysed by riboflavin synthase: ACK8CO_15335.
(8) Riboflavin <=> FMN. ATP + Riboflavin <=> ADP + FMN (R00549, EC 2.7.1.26). Catalysed by riboflavin kinase / FMN adenylyltransferase: ACK8CO_06775.
(9) FMN <=> FAD. ATP + FMN <=> Diphosphate + FAD (R00161, EC 2.7.7.2). Catalysed by riboflavin kinase / FMN adenylyltransferase: ACK8CO_06775.

## Deoxyribonucleotide biosynthesis, ADP/GDP/CDP/UDP => dATP/dGTP/dCTP/dUTP (module M00053, partly present)
(1) ADP <=> dADP. dADP + Thioredoxin disulfide + H2O <=> Thioredoxin + ADP (R02017, EC 1.17.4.1). Catalysed by ribonucleoside-diphosphate reductase alpha chain: ACK8CO_06310, ACK8CO_17365.
(2) dADP <=> dATP. ATP + dADP <=> ADP + dATP (R01137, EC 2.7.4.6). Catalysed by nucleoside-diphosphate kinase: ndk.
(3) New starting compound: GDP <=> dGDP. dGDP + Thioredoxin disulfide + H2O <=> GDP + Thioredoxin (R02019, EC 1.17.4.1). Catalysed by ribonucleoside-diphosphate reductase alpha chain: ACK8CO_06310, ACK8CO_17365.
(4) dGDP <=> dGTP. ATP + dGDP <=> ADP + dGTP (R01857, EC 2.7.4.6). Catalysed by nucleoside-diphosphate kinase: ndk.
(5) New starting compound: CDP <=> dCDP. dCDP + Thioredoxin disulfide + H2O <=> Thioredoxin + CDP (R02024, EC 1.17.4.1). Catalysed by ribonucleoside-diphosphate reductase alpha chain: ACK8CO_06310, ACK8CO_17365.
(6) dCDP <=> dCTP. ATP + dCDP <=> ADP + dCTP (R02326, EC 2.7.4.6). Catalysed by nucleoside-diphosphate kinase: ndk.
(7) New starting compound: UDP <=> dUDP. dUDP + Thioredoxin disulfide + H2O <=> Thioredoxin + UDP (R02018, EC 1.17.4.1). Catalysed by ribonucleoside-diphosphate reductase alpha chain: ACK8CO_06310, ACK8CO_17365.
(8) dUDP <=> dUTP. ATP + dUDP <=> ADP + dUTP (R02331, EC 2.7.4.6). Catalysed by nucleoside-diphosphate kinase: ndk.

## Leucine degradation, leucine => acetoacetate + acetyl-CoA (module M00036, partly present)
(1) L-Leucine <=> 4-Methyl-2-oxopentanoate. L-Leucine + 2-Oxoglutarate <=> 4-Methyl-2-oxopentanoate + L-Glutamate (R01090, EC 2.6.1.42). Catalysed by branched-chain amino acid aminotransferase: ACK8CO_04980, ACK8CO_09025.
(2) 4-Methyl-2-oxopentanoate + Enzyme N6-(lipoyl)lysine => [Dihydrolipoyllysine-residue (2-methylpropanoyl)transferase] S-(3-methylbutanoyl)dihydrolipoyllysine. 4-Methyl-2-oxopentanoate + Thiamin diphosphate <=> 3-Methyl-1-hydroxybutyl-ThPP + CO2 (R07601, EC 1.2.4.4). Catalysed by 2-oxoisovalerate dehydrogenase E1 component: ACK8CO_11175. Then: 3-Methyl-1-hydroxybutyl-ThPP + Enzyme N6-(lipoyl)lysine <=> [Dihydrolipoyllysine-residue (2-methylpropanoyl)transferase] S-(3-methylbutanoyl)dihydrolipoyllysine + Thiamin diphosphate (R07602, EC 1.2.4.4). Catalysed by 2-oxoisovalerate dehydrogenase E1 component: ACK8CO_11175.
(3) [Dihydrolipoyllysine-residue (2-methylpropanoyl)transferase] S-(3-methylbutanoyl)dihydrolipoyllysine <=> 3-Methylbutanoyl-CoA + Enzyme N6-(dihydrolipoyl)lysine. Reaction R04097. No gene is listed for this step.
(4) Enzyme N6-(dihydrolipoyl)lysine <=> Enzyme N6-(lipoyl)lysine. Reaction R07618 (lpdA), as in step 6 of module M00009.
(5) From the product of step 3: 3-Methylbutanoyl-CoA <=> 3-Methylcrotonyl-CoA. 3-Methylbutanoyl-CoA + FAD <=> 3-Methylcrotonyl-CoA + FADH2 (R04095, EC 1.3.8.4, 1.3.8.7). Catalysed by acyl-CoA dehydrogenase: ACK8CO_01705, ACK8CO_10550; isovaleryl-CoA dehydrogenase: ACK8CO_01525.
(6) 3-Methylcrotonyl-CoA <=> 3-Methylglutaconyl-CoA. ATP + 3-Methylcrotonyl-CoA + HCO3- <=> ADP + Orthophosphate + 3-Methylglutaconyl-CoA (R04138, EC 6.4.1.4). Catalysed by 3-methylcrotonyl-CoA carboxylase alpha subunit: ACK8CO_01505; 3-methylcrotonyl-CoA carboxylase beta subunit: ACK8CO_01510.
(7) 3-Methylglutaconyl-CoA <=> (S)-3-Hydroxy-3-methylglutaryl-CoA. (S)-3-Hydroxy-3-methylglutaryl-CoA <=> 3-Methylglutaconyl-CoA + H2O (R02085, EC 4.2.1.18). Catalysed by methylglutaconyl-CoA hydratase: ACK8CO_03460.
(8) (S)-3-Hydroxy-3-methylglutaryl-CoA <=> Acetoacetate. (S)-3-Hydroxy-3-methylglutaryl-CoA <=> Acetyl-CoA + Acetoacetate (R01360, EC 4.1.3.4). Catalysed by hydroxymethylglutaryl-CoA lyase: ACK8CO_01500.

## Pimeloyl-ACP biosynthesis, BioC-BioH pathway, malonyl-ACP => pimeloyl-ACP (module M00572, partly present)
(1) Malonyl-[acyl-carrier protein] <=> Malonyl-[acp] methyl ester. Reaction R09543. No gene is listed for this step.
(2) Malonyl-[acp] methyl ester <=> 3-Ketoglutaryl-[acp] methyl ester. Malonyl-[acp] methyl ester + Malonyl-[acyl-carrier protein] <=> 3-Ketoglutaryl-[acp] methyl ester + CO2 + Acyl-carrier protein (R10115, EC 2.3.1.179, 2.3.1.41). Catalysed by 3-oxoacyl-[acyl-carrier-protein] synthase I: fabB; 3-oxoacyl-[acyl-carrier-protein] synthase II: fabF.
(3) 3-Ketoglutaryl-[acp] methyl ester <=> 3-Hydroxyglutaryl-[acp] methyl ester. 3-Ketoglutaryl-[acp] methyl ester + NADPH + H+ <=> 3-Hydroxyglutaryl-[acp] methyl ester + NADP+ (R10116, EC 1.1.1.100). Catalysed by 3-oxoacyl-[acyl-carrier protein] reductase: ACK8CO_03300, fabG, ACK8CO_11165.
(4) 3-Hydroxyglutaryl-[acp] methyl ester <=> Enoylglutaryl-[acp] methyl ester. 3-Hydroxyglutaryl-[acp] methyl ester <=> Enoylglutaryl-[acp] methyl ester + H2O (R10117, EC 4.2.1.59). Catalysed by 3-hydroxyacyl-[acyl-carrier-protein] dehydratase: fabZ.
(5) Enoylglutaryl-[acp] methyl ester <=> Glutaryl-[acp] methyl ester. Enoylglutaryl-[acp] methyl ester + NADPH + H+ <=> Glutaryl-[acp] methyl ester + NADP+ (R10118, EC 1.3.1.10). Catalysed by enoyl-[acyl-carrier protein] reductase I: ACK8CO_15155, fabI.
(6) Glutaryl-[acp] methyl ester <=> 3-Ketopimeloyl-[acp] methyl ester. Glutaryl-[acp] methyl ester + Malonyl-[acyl-carrier protein] <=> 3-Ketopimeloyl-[acp] methyl ester + CO2 + Acyl-carrier protein (R10119, EC 2.3.1.179, 2.3.1.41). Catalysed by 3-oxoacyl-[acyl-carrier-protein] synthase I: fabB; 3-oxoacyl-[acyl-carrier-protein] synthase II: fabF.
(7) 3-Ketopimeloyl-[acp] methyl ester <=> 3-Hydroxypimeloyl-[acp] methyl ester. 3-Ketopimeloyl-[acp] methyl ester + NADPH + H+ <=> 3-Hydroxypimeloyl-[acp] methyl ester + NADP+ (R10120, EC 1.1.1.100). Catalysed by 3-oxoacyl-[acyl-carrier protein] reductase: ACK8CO_03300, fabG, ACK8CO_11165.
(8) 3-Hydroxypimeloyl-[acp] methyl ester <=> Enoylpimeloyl-[acp] methyl ester. 3-Hydroxypimeloyl-[acp] methyl ester <=> Enoylpimeloyl-[acp] methyl ester + H2O (R10121, EC 4.2.1.59). Catalysed by 3-hydroxyacyl-[acyl-carrier-protein] dehydratase: fabZ.
(9) Enoylpimeloyl-[acp] methyl ester <=> Pimeloyl-[acyl-carrier protein] methyl ester. Enoylpimeloyl-[acp] methyl ester + NADPH + H+ <=> Pimeloyl-[acyl-carrier protein] methyl ester + NADP+ (R10122, EC 1.3.1.10). Catalysed by enoyl-[acyl-carrier protein] reductase I: ACK8CO_15155, fabI.
(10) Pimeloyl-[acyl-carrier protein] methyl ester <=> Pimeloyl-[acyl-carrier protein]. Reaction R09725. No gene is listed for this step.

## Methionine biosynthesis, aspartate => homoserine => methionine (module M00017, partly present)
(1) L-Aspartate <=> 4-Phospho-L-aspartate. Reaction R00480 (ACK8CO_01110, ACK8CO_15960), as in step 1 of module M00016.
(2) 4-Phospho-L-aspartate <=> L-Aspartate 4-semialdehyde. Reaction R02291 (ACK8CO_08860), as in step 2 of module M00016.
(3) L-Aspartate 4-semialdehyde <=> L-Homoserine. L-Homoserine + NAD+ <=> L-Aspartate 4-semialdehyde + NADH + H+ (R01773, EC 1.1.1.3). Catalysed by homoserine dehydrogenase: ACK8CO_14905. Alternatively: L-Homoserine + NADP+ <=> L-Aspartate 4-semialdehyde + NADPH + H+ (R01775, EC 1.1.1.3). Catalysed by homoserine dehydrogenase: ACK8CO_14905.
(4) L-Homoserine <=> O-Succinyl-L-homoserine. Succinyl-CoA + L-Homoserine <=> CoA + O-Succinyl-L-homoserine (R01777, EC 2.3.1.46). Catalysed by homoserine O-succinyltransferase/O-acetyltransferase: metA (ACK8CO_18930).
(5) O-Succinyl-L-homoserine <=> L-Cystathionine. Reaction R03260. No gene is listed for this step.
(6) From the product of step 3: L-Homoserine <=> O-Phospho-L-homoserine. Reaction R01771. No gene is listed for this step.
(7) O-Phospho-L-homoserine <=> L-Cystathionine. Reaction R13363. No gene is listed for this step.
(8) L-Cystathionine <=> L-Homocysteine. L-Cystathionine + H2O <=> L-Homocysteine + Ammonia + Pyruvate (R01286, EC 4.4.1.13). Catalysed by cysteine-S-conjugate beta-lyase: ACK8CO_08530.
(9) L-Homocysteine <=> L-Methionine. 5-Methyltetrahydrofolate + L-Homocysteine <=> Tetrahydrofolate + L-Methionine (R00946, EC 2.1.1.13). Catalysed by 5-methyltetrahydrofolate--homocysteine methyltransferase: ACK8CO_02430, bmt (ACK8CO_02535), metH (ACK8CO_18680).

## Formaldehyde assimilation, serine pathway (module M00346, partly present)
(1) Glycine <=> L-Serine. Reaction R00945 (glyA), as in step 1 of module M00140.
(2) L-Serine <=> Hydroxypyruvate. Reaction R00588. No gene is listed for this step.
(3) Hydroxypyruvate <=> D-Glycerate. D-Glycerate + NAD+ <=> Hydroxypyruvate + NADH + H+ (R01388, EC 1.1.1.26, 1.1.1.81). Catalysed by glyoxylate reductase: ACK8CO_04875; glyoxylate/hydroxypyruvate reductase: ACK8CO_05815.
(4) D-Glycerate <=> 2-Phospho-D-glycerate. D-Glycerate + ATP <=> 2-Phospho-D-glycerate + ADP (R08572, EC 2.7.1.165). Catalysed by glycerate 2-kinase: ACK8CO_13345.
(5) 2-Phospho-D-glycerate <=> Phosphoenolpyruvate. Reaction R00658 (eno), as in step 9 of module M00001.
(6) Phosphoenolpyruvate <=> Oxaloacetate. Reaction R00345. No gene is listed for this step.
(7) Oxaloacetate <=> (S)-Malate. Reaction R00342 (mdh), as in step 10 of module M00009.
(8) (S)-Malate <=> L-Malyl-CoA. Reaction R01256. No gene is listed for this step.
(9) L-Malyl-CoA <=> Glyoxylate. Reaction R00473 (ACK8CO_16750), as in step 10 of module M00373.
(10) Glyoxylate <=> Glycine. Reaction R00588. No gene is listed for this step.

## De novo pyrimidine biosynthesis, glutamine (+ PRPP) => UMP (module M00051, partly present)
(1) L-Glutamine <=> Carbamoyl phosphate. 2 ATP + L-Glutamine + HCO3- + H2O <=> 2 ADP + Orthophosphate + L-Glutamate + Carbamoyl phosphate (R00575, EC 6.3.5.5). Catalysed by carbamoyl-phosphate synthase large subunit: carB (ACK8CO_04480); carbamoyl-phosphate synthase small subunit: carA (ACK8CO_17940).
(2) Carbamoyl phosphate <=> N-Carbamoyl-L-aspartate. Carbamoyl phosphate + L-Aspartate <=> Orthophosphate + N-Carbamoyl-L-aspartate (R01397, EC 2.1.3.2). Catalysed by aspartate carbamoyltransferase catalytic subunit: ACK8CO_16530.
(3) N-Carbamoyl-L-aspartate <=> (S)-Dihydroorotate. (S)-Dihydroorotate + H2O <=> N-Carbamoyl-L-aspartate (R01993, EC 3.5.2.3). Catalysed by dihydroorotase: pyrC (ACK8CO_16520), pyrC (ACK8CO_18715).
(4) (S)-Dihydroorotate <=> Orotate. (S)-Dihydroorotate + Quinone <=> Orotate + Hydroquinone (R01868, EC 1.3.5.2). Catalysed by dihydroorotate dehydrogenase: ACK8CO_17930.
(5) Orotate + 5-Phospho-alpha-D-ribose 1-diphosphate <=> Orotidine 5'-phosphate. Orotidine 5'-phosphate + Diphosphate <=> Orotate + 5-Phospho-alpha-D-ribose 1-diphosphate (R01870, EC 2.4.2.10). Catalysed by orotate phosphoribosyltransferase: ACK8CO_18710.
(6) Orotidine 5'-phosphate <=> UMP. Orotidine 5'-phosphate <=> UMP + CO2 (R00965, EC 4.1.1.23). Catalysed by orotidine-5'-phosphate decarboxylase: pyrF (ACK8CO_10585).

## Pyrimidine deoxyribonucleotide biosynthesis, UDP => dTTP (module M00938, partly present)
(1) UDP <=> dUDP. Reaction R02018 (ACK8CO_06310, ACK8CO_17365), as in step 7 of module M00053.
(2) dUDP <=> dUTP. Reaction R02331 (ndk), as in step 8 of module M00053.
(3) dUTP <=> dUMP. dUTP + H2O <=> dUMP + Diphosphate (R02100, EC 3.6.1.23). Catalysed by dUTP diphosphatase: dut (ACK8CO_04895).
(4) dUMP <=> dTMP. 5,10-Methylenetetrahydrofolate + dUMP + NADPH + H+ <=> Tetrahydrofolate + dTMP + NADP+ (R06613, EC 2.1.1.148). Catalysed by thymidylate synthase (FAD): thyX (ACK8CO_18370).
(5) dTMP <=> dTDP. ATP + dTMP <=> ADP + dTDP (R02094, EC 2.7.4.9). Catalysed by dTMP kinase: tmk (ACK8CO_16370).
(6) dTDP <=> dTTP. ATP + dTDP <=> ADP + dTTP (R02093, EC 2.7.4.6). Catalysed by nucleoside-diphosphate kinase: ndk.

## Ubiquinone biosynthesis, O2-independent, prokaryotes, chorismate (+ polyprenyl-PP) => ubiquinol (module M00989, partly present)
(1) Chorismate <=> 4-Hydroxybenzoate. Reaction R01302. No gene is listed for this step.
(2) 4-Hydroxybenzoate + all-trans-Polyprenyl diphosphate <=> 4-Hydroxy-3-polyprenylbenzoate. all-trans-Polyprenyl diphosphate + 4-Hydroxybenzoate <=> 4-Hydroxy-3-polyprenylbenzoate + Diphosphate (R05000, EC 2.5.1.39). Catalysed by 4-hydroxybenzoate polyprenyltransferase: ubiA (ACK8CO_15050).
(3) 4-Hydroxy-3-polyprenylbenzoate <=> 2-Polyprenylphenol. Reaction R04985. No gene is listed for this step.
(4) 2-Polyprenylphenol <=> 2-Polyprenyl-6-hydroxyphenol. 2-Polyprenylphenol + Prephenate + Acceptor <=> 2-Polyprenyl-6-hydroxyphenol + Phenylpyruvate + CO2 + Reduced acceptor (R13439, EC 1.97.1.15). Catalysed by 2-(all-trans-polyprenyl)phenol 6-hydroxylase (prephenate) UbiU: ubiU (ACK8CO_14955); 2-(all-trans-polyprenyl)phenol 6-hydroxylase (prephenate) UbiV: ubiV (ACK8CO_14960).
(5) 2-Polyprenyl-6-hydroxyphenol <=> 2-Polyprenyl-6-methoxyphenol. 2-Polyprenyl-6-hydroxyphenol + S-Adenosyl-L-methionine <=> 2-Polyprenyl-6-methoxyphenol + S-Adenosyl-L-homocysteine (R08769, EC 2.1.1.222). Catalysed by 2-polyprenyl-6-hydroxyphenyl methylase / 3-demethylubiquinone-9 3-methyltransferase: ubiG (ACK8CO_09215).
(6) 2-Polyprenyl-6-methoxyphenol <=> 2-Methoxy-6-all-trans-polyprenyl-1,4-benzoquinol. 2-Polyprenyl-6-methoxyphenol + Prephenate + Acceptor <=> 2-Methoxy-6-all-trans-polyprenyl-1,4-benzoquinol + Phenylpyruvate + CO2 + Reduced acceptor (R13440, EC 1.97.1.15). Catalysed by 2-(all-trans-polyprenyl)phenol 6-hydroxylase (prephenate) UbiU: ubiU; 2-(all-trans-polyprenyl)phenol 6-hydroxylase (prephenate) UbiV: ubiV.
(7) 2-Methoxy-6-all-trans-polyprenyl-1,4-benzoquinol <=> 5-Methoxy-2-methyl-3-(all-trans-polyprenyl)benzene-1,4-diol. S-Adenosyl-L-methionine + 2-Methoxy-6-all-trans-polyprenyl-1,4-benzoquinol <=> S-Adenosyl-L-homocysteine + 5-Methoxy-2-methyl-3-(all-trans-polyprenyl)benzene-1,4-diol (R09737, EC 2.1.1.201). Catalysed by demethylmenaquinone methyltransferase / 2-methoxy-6-polyprenyl-1,4-benzoquinol methylase: ubiE (ACK8CO_11945).
(8) 5-Methoxy-2-methyl-3-(all-trans-polyprenyl)benzene-1,4-diol <=> 3-Demethylubiquinol. 5-Methoxy-2-methyl-3-(all-trans-polyprenyl)benzene-1,4-diol + Prephenate + Acceptor <=> 3-Demethylubiquinol + Phenylpyruvate + CO2 + Reduced acceptor (R13441, EC 1.97.1.15). Catalysed by 2-(all-trans-polyprenyl)phenol 6-hydroxylase (prephenate) UbiU: ubiU; 2-(all-trans-polyprenyl)phenol 6-hydroxylase (prephenate) UbiV: ubiV.
(9) 3-Demethylubiquinol <=> Ubiquinol. S-Adenosyl-L-methionine + 3-Demethylubiquinol <=> S-Adenosyl-L-homocysteine + Ubiquinol (R12657, EC 2.1.1.64). Catalysed by 2-polyprenyl-6-hydroxyphenyl methylase / 3-demethylubiquinone-9 3-methyltransferase: ubiG.

## Pyridoxal phosphate biosynthesis, erythrose-4P => pyridoxal-P (module M00124, partly present)
(1) D-Erythrose 4-phosphate <=> 4-Phospho-D-erythronate. Reaction R01825. No gene is listed for this step.
(2) 4-Phospho-D-erythronate <=> 2-Oxo-3-hydroxy-4-phosphobutanoate. Reaction R04210. No gene is listed for this step.
(3) 2-Oxo-3-hydroxy-4-phosphobutanoate <=> O-Phospho-4-hydroxy-L-threonine. O-Phospho-4-hydroxy-L-threonine + 2-Oxoglutarate <=> 2-Oxo-3-hydroxy-4-phosphobutanoate + L-Glutamate (R05085, EC 2.6.1.52). Catalysed by phosphoserine aminotransferase: ACK8CO_08290.
(4) O-Phospho-4-hydroxy-L-threonine <=> 2-Amino-3-oxo-4-phosphonooxybutyrate. O-Phospho-4-hydroxy-L-threonine + NAD+ <=> 2-Amino-3-oxo-4-phosphonooxybutyrate + NADH + H+ (R05681, EC 1.1.1.262). Catalysed by 4-hydroxythreonine-4-phosphate dehydrogenase: pdxA (ACK8CO_17205).
(5) 2-Amino-3-oxo-4-phosphonooxybutyrate <=> 3-Amino-2-oxopropyl phosphate. 2-Amino-3-oxo-4-phosphonooxybutyrate <=> 3-Amino-2-oxopropyl phosphate + CO2 (R07406, EC 1.1.1.262). Catalysed by 4-hydroxythreonine-4-phosphate dehydrogenase: pdxA.
(6) 3-Amino-2-oxopropyl phosphate <=> Pyridoxine phosphate. 3-Amino-2-oxopropyl phosphate + 1-Deoxy-D-xylulose 5-phosphate <=> Pyridoxine phosphate + Orthophosphate + 2 H2O (R05838, EC 2.6.99.2). Catalysed by pyridoxine 5-phosphate synthase: ACK8CO_08425.
(7) Pyridoxine phosphate <=> Pyridoxal phosphate. Pyridoxine phosphate + Oxygen <=> Hydrogen peroxide + Pyridoxal phosphate (R00278, EC 1.4.3.5). Catalysed by pyridoxamine 5'-phosphate oxidase: pdxH (ACK8CO_17340).

## Betaine degradation, bacteria, betaine => pyruvate (module M00975, partly present)
(1) Betaine <=> N,N-Dimethylglycine. Reaction R13016. No gene is listed for this step.
(2) N,N-Dimethylglycine <=> Sarcosine. N,N-Dimethylglycine + Tetrahydrofolate + Electron-transferring flavoprotein <=> Sarcosine + 5,10-Methylenetetrahydrofolate + Reduced electron-transferring flavoprotein (R01565, EC 1.5.8.4). Catalysed by dimethylglycine dehydrogenase: ACK8CO_04860.
(3) Sarcosine <=> Glycine. Sarcosine + H2O + Oxygen <=> Glycine + Formaldehyde + Hydrogen peroxide (R00610, EC 1.5.3.1). Catalysed by sarcosine oxidase, subunit alpha: ACK8CO_18555; sarcosine oxidase, subunit beta: ACK8CO_18540; sarcosine oxidase, subunit delta: ACK8CO_18550; sarcosine oxidase, subunit gamma: ACK8CO_18560. Alternatively: Sarcosine + Tetrahydrofolate + Oxygen <=> Glycine + 5,10-Methylenetetrahydrofolate + Hydrogen peroxide (R12967, EC 1.5.3.24). Catalysed by sarcosine oxidase, subunit alpha: ACK8CO_18555; sarcosine oxidase, subunit beta: ACK8CO_18540; sarcosine oxidase, subunit delta: ACK8CO_18550; sarcosine oxidase, subunit gamma: ACK8CO_18560.
(4) Glycine <=> L-Serine. Reaction R00945 (glyA), as in step 1 of module M00140.
(5) L-Serine <=> Pyruvate. L-Serine <=> Pyruvate + Ammonia (R00220, EC 4.3.1.17, 4.3.1.19). Catalysed by L-serine dehydratase: ACK8CO_14435; threonine dehydratase: ACK8CO_00980, ilvA (ACK8CO_09310), ACK8CO_15140.

## Glucuronate degradation, glucuronate => pyruvate + glyceraldehyde-3P (module M00061, partly present)
(1) D-Glucuronate <=> D-Fructuronate. Reaction R01482. No gene is listed for this step.
(2) D-Fructuronate <=> D-Mannonate. D-Mannonate + NAD+ <=> D-Fructuronate + NADH + H+ (R02454, EC 1.1.1.57). Catalysed by fructuronate reductase: ACK8CO_10335, ACK8CO_10430.
(3) D-Mannonate <=> 2-Dehydro-3-deoxy-D-gluconate. D-Mannonate <=> 2-Dehydro-3-deoxy-D-gluconate + H2O (R05606, EC 4.2.1.8). Catalysed by mannonate dehydratase: uxuA (ACK8CO_02710).
(4) 2-Dehydro-3-deoxy-D-gluconate <=> 2-Dehydro-3-deoxy-6-phospho-D-gluconate. ATP + 2-Dehydro-3-deoxy-D-gluconate <=> ADP + 2-Dehydro-3-deoxy-6-phospho-D-gluconate (R01541, EC 2.7.1.45). Catalysed by 2-dehydro-3-deoxygluconokinase: ACK8CO_02760.
(5) 2-Dehydro-3-deoxy-6-phospho-D-gluconate <=> Pyruvate + D-Glyceraldehyde 3-phosphate. Reaction R05605 (eda), as in step 4 of module M00008.

## Pantothenate biosynthesis, valine/L-aspartate => pantothenate (module M00119, partly present)
(1) L-Valine <=> 3-Methyl-2-oxobutanoic acid. Reaction R01214 (ACK8CO_04980, ACK8CO_09025), as in step 5 of module M00019.
